One subsystem of modelKMX_SOD (edkerk/pcSecYeastSpecies), a genome-scale metabolic model of an organism or community that the file does not name: 21468 reactions and 269 genes (part 20 of 97).
The model file names no subsystems; reactions are grouped by the subsystem or pathway that their identifiers have in BiGG, VMH, KEGG or MetaCyc, so a group may be only a fragment of its pathway.

2960. symport: H+, L-glycine [e]=>[c]
   H+ [extracellular] + L-glycine [extracellular] => H+ [cytoplasm] + L-glycine [cytoplasm]
   Genes: KLMA_60221

2961. antiport: H+ vs L-glycine [e]<=>[c]
   L-glycine [cytoplasm] + H+ [extracellular] => H+ [cytoplasm] + L-glycine [extracellular]
   Genes: KLMA_20151

2962. symport: H+, L-glycine [e]=>[c]
   H+ [extracellular] + L-glycine [extracellular] => H+ [cytoplasm] + L-glycine [cytoplasm]
   Genes: KLMA_50232

2963. antiport: H+ vs L-glycine [e]<=>[c]
   L-glycine [cytoplasm] + H+ [extracellular] => H+ [cytoplasm] + L-glycine [extracellular]
   Genes: KLMA_40084

2964. symport: H+, L-glycine [e]=>[c]
   H+ [extracellular] + L-glycine [extracellular] => H+ [cytoplasm] + L-glycine [cytoplasm]
   Genes: KLMA_30352

2965. antiport: H+ vs L-glycine [e]<=>[c]
   L-glycine [cytoplasm] + H+ [extracellular] => H+ [cytoplasm] + L-glycine [extracellular]
   Genes: KLMA_50139

2966. symport: H+, L-glycine [e]=>[c]
   H+ [extracellular] + L-glycine [extracellular] => H+ [cytoplasm] + L-glycine [cytoplasm]
   Genes: KLMA_50507

2967. antiport: H+ vs L-glycine [e]<=>[c]
   L-glycine [cytoplasm] + H+ [extracellular] => H+ [cytoplasm] + L-glycine [extracellular]
   Genes: KLMA_10519

2968. symport: H+, L-glycine [e]=>[c]
   H+ [extracellular] + L-glycine [extracellular] => H+ [cytoplasm] + L-glycine [cytoplasm]
   Genes: KLMA_10532

2969. antiport: H+ vs L-glycine [e]<=>[c]
   L-glycine [cytoplasm] + H+ [extracellular] => H+ [cytoplasm] + L-glycine [extracellular]
   Genes: KLMA_10008

2970. symport: H+, L-glycine [e]=>[c]
   H+ [extracellular] + L-glycine [extracellular] => H+ [cytoplasm] + L-glycine [cytoplasm]
   Genes: KLMA_10386

2971. antiport: H+ vs L-glycine [e]<=>[c]
   L-glycine [cytoplasm] + H+ [extracellular] => H+ [cytoplasm] + L-glycine [extracellular]
   Genes: KLMA_10010

2972. symport: H+, L-glycine [e]=>[c]
   H+ [extracellular] + L-glycine [extracellular] => H+ [cytoplasm] + L-glycine [cytoplasm]
   Genes: KLMA_70384

2973. antiport: H+ vs L-glycine [e]<=>[c]
   L-glycine [cytoplasm] + H+ [extracellular] => H+ [cytoplasm] + L-glycine [extracellular]
   Genes: KLMA_40087

2974. symport: H+, L-glycine [e]=>[c]
   H+ [extracellular] + L-glycine [extracellular] => H+ [cytoplasm] + L-glycine [cytoplasm]
   Genes: KLMA_80006

2975. antiport: H+ vs L-glycine [e]<=>[c]
   L-glycine [cytoplasm] + H+ [extracellular] => H+ [cytoplasm] + L-glycine [extracellular]
   Genes: KLMA_10789

2976. symport: H+, L-glycine [e]=>[c]
   H+ [extracellular] + L-glycine [extracellular] => H+ [cytoplasm] + L-glycine [cytoplasm]
   Genes: KLMA_80007

2977. antiport: H+ vs L-glycine [e]<=>[c]
   L-glycine [cytoplasm] + H+ [extracellular] => H+ [cytoplasm] + L-glycine [extracellular]
   Genes: KLMA_40627

2978. symport: H+, L-glycine [e]=>[c]
   H+ [extracellular] + L-glycine [extracellular] => H+ [cytoplasm] + L-glycine [cytoplasm]
   Genes: KLMA_10102

2979. antiport: H+ vs L-glycine [e]<=>[c]
   L-glycine [cytoplasm] + H+ [extracellular] => H+ [cytoplasm] + L-glycine [extracellular]
   Genes: KLMA_80071

2980. symport: H+, L-glycine [e]=>[c]
   H+ [extracellular] + L-glycine [extracellular] => H+ [cytoplasm] + L-glycine [cytoplasm]
   Genes: KLMA_60557

2981. antiport: H+ vs L-glycine [e]<=>[c]
   L-glycine [cytoplasm] + H+ [extracellular] => H+ [cytoplasm] + L-glycine [extracellular]
   Genes: KLMA_10009

2982. symport: H+, L-glycine [e]=>[c]
   H+ [extracellular] + L-glycine [extracellular] => H+ [cytoplasm] + L-glycine [cytoplasm]
   Genes: KLMA_70424

2983. diffusion: L-glycine [c]=>[e]
   L-glycine [cytoplasm] => L-glycine [extracellular]
   Genes: KLMA_40152

2984. symport: H+, L-glycine [e]=>[c]
   H+ [extracellular] + L-glycine [extracellular] => H+ [cytoplasm] + L-glycine [cytoplasm]
   Genes: KLMA_80233

2985. diffusion: L-glycine [c]=>[e]
   L-glycine [cytoplasm] => L-glycine [extracellular]
   Genes: KLMA_10689

2986. symport: H+, L-glycine [e]=>[c]
   H+ [extracellular] + L-glycine [extracellular] => H+ [cytoplasm] + L-glycine [cytoplasm]
   Genes: KLMA_70152

2987. diffusion: L-glycine [c]=>[e]
   L-glycine [cytoplasm] => L-glycine [extracellular]
   Genes: KLMA_50112

2988. symport: H+, L-glycine [e]=>[c]
   H+ [extracellular] + L-glycine [extracellular] => H+ [cytoplasm] + L-glycine [cytoplasm]
   Genes: KLMA_80122

2989. diffusion: L-glycine [c]=>[e]
   L-glycine [cytoplasm] => L-glycine [extracellular]
   Genes: KLMA_70218

2990. symport: H+, L-glycine [e]=>[c]
   H+ [extracellular] + L-glycine [extracellular] => H+ [cytoplasm] + L-glycine [cytoplasm]
   Genes: KLMA_40123

2991. diffusion: L-glycine [c]=>[e]
   L-glycine [cytoplasm] => L-glycine [extracellular]
   Genes: KLMA_10527

2992. symport: H+, L-glycine [e]=>[c]
   H+ [extracellular] + L-glycine [extracellular] => H+ [cytoplasm] + L-glycine [cytoplasm]
   Genes: KLMA_10005

2993. diffusion: L-glycine [c]=>[e]
   L-glycine [cytoplasm] => L-glycine [extracellular]
   Genes: KLMA_80235

2994. antiport: H+ vs L-glycine [e]<=>[c]
   H+ [cytoplasm] + L-glycine [extracellular] => L-glycine [cytoplasm] + H+ [extracellular]
   Genes: KLMA_30001

2995. antiport: H+ vs L-glycine [e]<=>[c]
   H+ [cytoplasm] + L-glycine [extracellular] => L-glycine [cytoplasm] + H+ [extracellular]
   Genes: KLMA_50001

2996. antiport: H+ vs L-glycine [e]<=>[c]
   H+ [cytoplasm] + L-glycine [extracellular] => L-glycine [cytoplasm] + H+ [extracellular]
   Genes: KLMA_50327

2997. antiport: H+ vs L-glycine [e]<=>[c]
   H+ [cytoplasm] + L-glycine [extracellular] => L-glycine [cytoplasm] + H+ [extracellular]
   Genes: KLMA_60558

2998. antiport: H+ vs L-glycine [e]<=>[c]
   H+ [cytoplasm] + L-glycine [extracellular] => L-glycine [cytoplasm] + H+ [extracellular]
   Genes: KLMA_70001

2999. antiport: H+ vs L-glycine [e]<=>[c]
   H+ [cytoplasm] + L-glycine [extracellular] => L-glycine [cytoplasm] + H+ [extracellular]
   Genes: KLMA_20366

3000. antiport: H+ vs L-glycine [e]<=>[c]
   H+ [cytoplasm] + L-glycine [extracellular] => L-glycine [cytoplasm] + H+ [extracellular]
   Genes: KLMA_30073

3001. antiport: H+ vs L-glycine [e]<=>[c]
   H+ [cytoplasm] + L-glycine [extracellular] => L-glycine [cytoplasm] + H+ [extracellular]
   Genes: KLMA_80416

3002. antiport: H+ vs L-glycine [e]<=>[c]
   H+ [cytoplasm] + L-glycine [extracellular] => L-glycine [cytoplasm] + H+ [extracellular]
   Genes: KLMA_50233

3003. antiport: H+ vs L-glycine [e]<=>[c]
   H+ [cytoplasm] + L-glycine [extracellular] => L-glycine [cytoplasm] + H+ [extracellular]
   Genes: KLMA_30276

3004. antiport: H+ vs L-glycine [e]<=>[c]
   H+ [cytoplasm] + L-glycine [extracellular] => L-glycine [cytoplasm] + H+ [extracellular]
   Genes: KLMA_80174

3005. antiport: H+ vs L-glycine [e]<=>[c]
   H+ [cytoplasm] + L-glycine [extracellular] => L-glycine [cytoplasm] + H+ [extracellular]
   Genes: KLMA_40096

3006. antiport: H+ vs L-glycine [e]<=>[c]
   H+ [cytoplasm] + L-glycine [extracellular] => L-glycine [cytoplasm] + H+ [extracellular]
   Genes: KLMA_20544

3007. antiport: H+ vs L-glycine [e]<=>[c]
   H+ [cytoplasm] + L-glycine [extracellular] => L-glycine [cytoplasm] + H+ [extracellular]
   Genes: KLMA_20151

3008. antiport: H+ vs L-glycine [e]<=>[c]
   H+ [cytoplasm] + L-glycine [extracellular] => L-glycine [cytoplasm] + H+ [extracellular]
   Genes: KLMA_40084

3009. antiport: H+ vs L-glycine [e]<=>[c]
   H+ [cytoplasm] + L-glycine [extracellular] => L-glycine [cytoplasm] + H+ [extracellular]
   Genes: KLMA_50139

3010. antiport: H+ vs L-glycine [e]<=>[c]
   H+ [cytoplasm] + L-glycine [extracellular] => L-glycine [cytoplasm] + H+ [extracellular]
   Genes: KLMA_10519

3011. antiport: H+ vs L-glycine [e]<=>[c]
   H+ [cytoplasm] + L-glycine [extracellular] => L-glycine [cytoplasm] + H+ [extracellular]
   Genes: KLMA_10008

3012. antiport: H+ vs L-glycine [e]<=>[c]
   H+ [cytoplasm] + L-glycine [extracellular] => L-glycine [cytoplasm] + H+ [extracellular]
   Genes: KLMA_10010

3013. antiport: H+ vs L-glycine [e]<=>[c]
   H+ [cytoplasm] + L-glycine [extracellular] => L-glycine [cytoplasm] + H+ [extracellular]
   Genes: KLMA_40087

3014. antiport: H+ vs L-glycine [e]<=>[c]
   H+ [cytoplasm] + L-glycine [extracellular] => L-glycine [cytoplasm] + H+ [extracellular]
   Genes: KLMA_10789

3015. antiport: H+ vs L-glycine [e]<=>[c]
   H+ [cytoplasm] + L-glycine [extracellular] => L-glycine [cytoplasm] + H+ [extracellular]
   Genes: KLMA_40627

3016. antiport: H+ vs L-glycine [e]<=>[c]
   H+ [cytoplasm] + L-glycine [extracellular] => L-glycine [cytoplasm] + H+ [extracellular]
   Genes: KLMA_80071

3017. antiport: H+ vs L-glycine [e]<=>[c]
   H+ [cytoplasm] + L-glycine [extracellular] => L-glycine [cytoplasm] + H+ [extracellular]
   Genes: KLMA_10009

3018. diffusion: L-serine [m]<=>[c]
   L-serine [mitochondrion] <=> L-serine [cytoplasm]

3019. antiport: H+ vs L-serine [e]<=>[c]
   L-serine [cytoplasm] + H+ [extracellular] => H+ [cytoplasm] + L-serine [extracellular]
   Genes: KLMA_10532

3020. symport: H+, L-serine [e]=>[c]
   H+ [extracellular] + L-serine [extracellular] => H+ [cytoplasm] + L-serine [cytoplasm]
   Genes: KLMA_50040

3021. antiport: H+ vs L-serine [e]<=>[c]
   L-serine [cytoplasm] + H+ [extracellular] => H+ [cytoplasm] + L-serine [extracellular]
   Genes: KLMA_40123

3022. symport: H+, L-serine [e]=>[c]
   H+ [extracellular] + L-serine [extracellular] => H+ [cytoplasm] + L-serine [cytoplasm]
   Genes: KLMA_20833

3023. antiport: H+ vs L-serine [e]<=>[c]
   L-serine [cytoplasm] + H+ [extracellular] => H+ [cytoplasm] + L-serine [extracellular]
   Genes: KLMA_60074

3024. symport: H+, L-serine [e]=>[c]
   H+ [extracellular] + L-serine [extracellular] => H+ [cytoplasm] + L-serine [cytoplasm]
   Genes: KLMA_50637

3025. antiport: H+ vs L-serine [e]<=>[c]
   L-serine [cytoplasm] + H+ [extracellular] => H+ [cytoplasm] + L-serine [extracellular]
   Genes: KLMA_10394

3026. symport: H+, L-serine [e]=>[c]
   H+ [extracellular] + L-serine [extracellular] => H+ [cytoplasm] + L-serine [cytoplasm]
   Genes: KLMA_10106

3027. antiport: H+ vs L-serine [e]<=>[c]
   L-serine [cytoplasm] + H+ [extracellular] => H+ [cytoplasm] + L-serine [extracellular]
   Genes: KLMA_10071

3028. symport: H+, L-serine [e]=>[c]
   H+ [extracellular] + L-serine [extracellular] => H+ [cytoplasm] + L-serine [cytoplasm]
   Genes: KLMA_60074

3029. antiport: H+ vs L-serine [e]<=>[c]
   L-serine [cytoplasm] + H+ [extracellular] => H+ [cytoplasm] + L-serine [extracellular]
   Genes: KLMA_80054

3030. symport: H+, L-serine [e]=>[c]
   H+ [extracellular] + L-serine [extracellular] => H+ [cytoplasm] + L-serine [cytoplasm]
   Genes: KLMA_10394

3031. antiport: H+ vs L-serine [e]<=>[c]
   L-serine [cytoplasm] + H+ [extracellular] => H+ [cytoplasm] + L-serine [extracellular]
   Genes: KLMA_20366

3032. symport: H+, L-serine [e]=>[c]
   H+ [extracellular] + L-serine [extracellular] => H+ [cytoplasm] + L-serine [cytoplasm]
   Genes: KLMA_10071

3033. antiport: H+ vs L-serine [e]<=>[c]
   L-serine [cytoplasm] + H+ [extracellular] => H+ [cytoplasm] + L-serine [extracellular]
   Genes: KLMA_30073

3034. symport: H+, L-serine [e]=>[c]
   H+ [extracellular] + L-serine [extracellular] => H+ [cytoplasm] + L-serine [cytoplasm]
   Genes: KLMA_80054

3035. antiport: H+ vs L-serine [e]<=>[c]
   L-serine [cytoplasm] + H+ [extracellular] => H+ [cytoplasm] + L-serine [extracellular]
   Genes: KLMA_80416

3036. symport: H+, L-serine [e]=>[c]
   H+ [extracellular] + L-serine [extracellular] => H+ [cytoplasm] + L-serine [cytoplasm]
   Genes: KLMA_30509

3037. antiport: H+ vs L-serine [e]<=>[c]
   L-serine [cytoplasm] + H+ [extracellular] => H+ [cytoplasm] + L-serine [extracellular]
   Genes: KLMA_50232

3038. symport: H+, L-serine [e]=>[c]
   H+ [extracellular] + L-serine [extracellular] => H+ [cytoplasm] + L-serine [cytoplasm]
   Genes: KLMA_10107

3039. antiport: L-serine vs L-threonine [e]<=>[c]
   L-serine [cytoplasm] + L-threonine [extracellular] => L-threonine [cytoplasm] + L-serine [extracellular]
   Genes: KLMA_20366

3040. symport: H+, L-serine [e]=>[c]
   H+ [extracellular] + L-serine [extracellular] => H+ [cytoplasm] + L-serine [cytoplasm]
   Genes: KLMA_30073

3041. symport: H+, L-serine [e]=>[c]
   H+ [extracellular] + L-serine [extracellular] => H+ [cytoplasm] + L-serine [cytoplasm]
   Genes: KLMA_70214

3042. symport: H+, L-serine [e]=>[c]
   H+ [extracellular] + L-serine [extracellular] => H+ [cytoplasm] + L-serine [cytoplasm]
   Genes: KLMA_80416

3043. symport: H+, L-serine [e]=>[c]
   H+ [extracellular] + L-serine [extracellular] => H+ [cytoplasm] + L-serine [cytoplasm]
   Genes: KLMA_30017

3044. symport: H+, L-serine [e]=>[c]
   H+ [extracellular] + L-serine [extracellular] => H+ [cytoplasm] + L-serine [cytoplasm]
   Genes: KLMA_60221

3045. symport: H+, L-serine [e]=>[c]
   H+ [extracellular] + L-serine [extracellular] => H+ [cytoplasm] + L-serine [cytoplasm]
   Genes: KLMA_50232

3046. symport: H+, L-serine [e]=>[c]
   H+ [extracellular] + L-serine [extracellular] => H+ [cytoplasm] + L-serine [cytoplasm]
   Genes: KLMA_30352

3047. symport: H+, L-serine [e]=>[c]
   H+ [extracellular] + L-serine [extracellular] => H+ [cytoplasm] + L-serine [cytoplasm]
   Genes: KLMA_50507

3048. symport: H+, L-serine [e]=>[c]
   H+ [extracellular] + L-serine [extracellular] => H+ [cytoplasm] + L-serine [cytoplasm]
   Genes: KLMA_10532

3049. symport: H+, L-serine [e]=>[c]
   H+ [extracellular] + L-serine [extracellular] => H+ [cytoplasm] + L-serine [cytoplasm]
   Genes: KLMA_10386

3050. symport: H+, L-serine [e]=>[c]
   H+ [extracellular] + L-serine [extracellular] => H+ [cytoplasm] + L-serine [cytoplasm]
   Genes: KLMA_70384

3051. symport: H+, L-serine [e]=>[c]
   H+ [extracellular] + L-serine [extracellular] => H+ [cytoplasm] + L-serine [cytoplasm]
   Genes: KLMA_80006

3052. symport: H+, L-serine [e]=>[c]
   H+ [extracellular] + L-serine [extracellular] => H+ [cytoplasm] + L-serine [cytoplasm]
   Genes: KLMA_10102

3053. symport: H+, L-serine [e]=>[c]
   H+ [extracellular] + L-serine [extracellular] => H+ [cytoplasm] + L-serine [cytoplasm]
   Genes: KLMA_80007

3054. symport: H+, L-serine [e]=>[c]
   H+ [extracellular] + L-serine [extracellular] => H+ [cytoplasm] + L-serine [cytoplasm]
   Genes: KLMA_60557

3055. symport: H+, L-serine [e]=>[c]
   H+ [extracellular] + L-serine [extracellular] => H+ [cytoplasm] + L-serine [cytoplasm]
   Genes: KLMA_70424

3056. symport: H+, L-serine [e]=>[c]
   H+ [extracellular] + L-serine [extracellular] => H+ [cytoplasm] + L-serine [cytoplasm]
   Genes: KLMA_80233

3057. symport: H+, L-serine [e]=>[c]
   H+ [extracellular] + L-serine [extracellular] => H+ [cytoplasm] + L-serine [cytoplasm]
   Genes: KLMA_70152

3058. symport: H+, L-serine [e]=>[c]
   H+ [extracellular] + L-serine [extracellular] => H+ [cytoplasm] + L-serine [cytoplasm]
   Genes: KLMA_80122

3059. symport: H+, L-serine [e]=>[c]
   H+ [extracellular] + L-serine [extracellular] => H+ [cytoplasm] + L-serine [cytoplasm]
   Genes: KLMA_40123

3060. symport: H+, L-serine [e]=>[c]
   H+ [extracellular] + L-serine [extracellular] => H+ [cytoplasm] + L-serine [cytoplasm]
   Genes: KLMA_10005

3061. antiport: H+ vs L-serine [e]<=>[c]
   H+ [cytoplasm] + L-serine [extracellular] => L-serine [cytoplasm] + H+ [extracellular]
   Genes: KLMA_10532

3062. antiport: H+ vs L-serine [e]<=>[c]
   H+ [cytoplasm] + L-serine [extracellular] => L-serine [cytoplasm] + H+ [extracellular]
   Genes: KLMA_40123

3063. antiport: H+ vs L-serine [e]<=>[c]
   H+ [cytoplasm] + L-serine [extracellular] => L-serine [cytoplasm] + H+ [extracellular]
   Genes: KLMA_60074

3064. antiport: H+ vs L-serine [e]<=>[c]
   H+ [cytoplasm] + L-serine [extracellular] => L-serine [cytoplasm] + H+ [extracellular]
   Genes: KLMA_10394

3065. antiport: H+ vs L-serine [e]<=>[c]
   H+ [cytoplasm] + L-serine [extracellular] => L-serine [cytoplasm] + H+ [extracellular]
   Genes: KLMA_10071

3066. antiport: H+ vs L-serine [e]<=>[c]
   H+ [cytoplasm] + L-serine [extracellular] => L-serine [cytoplasm] + H+ [extracellular]
   Genes: KLMA_80054

3067. antiport: H+ vs L-serine [e]<=>[c]
   H+ [cytoplasm] + L-serine [extracellular] => L-serine [cytoplasm] + H+ [extracellular]
   Genes: KLMA_20366

3068. antiport: H+ vs L-serine [e]<=>[c]
   H+ [cytoplasm] + L-serine [extracellular] => L-serine [cytoplasm] + H+ [extracellular]
   Genes: KLMA_30073

3069. antiport: H+ vs L-serine [e]<=>[c]
   H+ [cytoplasm] + L-serine [extracellular] => L-serine [cytoplasm] + H+ [extracellular]
   Genes: KLMA_80416

3070. antiport: H+ vs L-serine [e]<=>[c]
   H+ [cytoplasm] + L-serine [extracellular] => L-serine [cytoplasm] + H+ [extracellular]
   Genes: KLMA_50232

3071. antiport: L-serine vs L-threonine [e]<=>[c]
   L-threonine [cytoplasm] + L-serine [extracellular] => L-serine [cytoplasm] + L-threonine [extracellular]
   Genes: KLMA_20366

3072. active diffusion: L-threonine [e]=>[c]
   ATP [cytoplasm] + H2O [cytoplasm] + L-threonine [extracellular] => H+ [cytoplasm] + ADP [cytoplasm] + phosphate [cytoplasm] + L-threonine [cytoplasm]
   Genes: KLMA_10655

3073. active diffusion: L-threonine [c]=>[e]
   ATP [cytoplasm] + H2O [cytoplasm] + L-threonine [cytoplasm] => H+ [cytoplasm] + ADP [cytoplasm] + phosphate [cytoplasm] + L-threonine [extracellular]
   Genes: KLMA_20471

3074. active diffusion: L-threonine [e]=>[c]
   ATP [cytoplasm] + H2O [cytoplasm] + L-threonine [extracellular] => H+ [cytoplasm] + ADP [cytoplasm] + phosphate [cytoplasm] + L-threonine [cytoplasm]
   Genes: KLMA_40244

3075. active diffusion: L-threonine [c]=>[e]
   ATP [cytoplasm] + H2O [cytoplasm] + L-threonine [cytoplasm] => H+ [cytoplasm] + ADP [cytoplasm] + phosphate [cytoplasm] + L-threonine [extracellular]
   Genes: KLMA_10655

3076. active diffusion: L-threonine [e]=>[c]
   ATP [cytoplasm] + H2O [cytoplasm] + L-threonine [extracellular] => H+ [cytoplasm] + ADP [cytoplasm] + phosphate [cytoplasm] + L-threonine [cytoplasm]
   Genes: KLMA_40245

3077. active diffusion: L-threonine [c]=>[e]
   ATP [cytoplasm] + H2O [cytoplasm] + L-threonine [cytoplasm] => H+ [cytoplasm] + ADP [cytoplasm] + phosphate [cytoplasm] + L-threonine [extracellular]
   Genes: KLMA_40244

3078. active diffusion: L-threonine [e]=>[c]
   ATP [cytoplasm] + H2O [cytoplasm] + L-threonine [extracellular] => H+ [cytoplasm] + ADP [cytoplasm] + phosphate [cytoplasm] + L-threonine [cytoplasm]
   Genes: KLMA_10653

3079. active diffusion: L-threonine [c]=>[e]
   ATP [cytoplasm] + H2O [cytoplasm] + L-threonine [cytoplasm] => H+ [cytoplasm] + ADP [cytoplasm] + phosphate [cytoplasm] + L-threonine [extracellular]
   Genes: KLMA_40245

3080. symport: H+, L-threonine [e]=>[c]
   H+ [extracellular] + L-threonine [extracellular] => H+ [cytoplasm] + L-threonine [cytoplasm]
   Genes: KLMA_50040

3081. active diffusion: L-threonine [c]=>[e]
   ATP [cytoplasm] + H2O [cytoplasm] + L-threonine [cytoplasm] => H+ [cytoplasm] + ADP [cytoplasm] + phosphate [cytoplasm] + L-threonine [extracellular]
   Genes: KLMA_10653

3082. symport: H+, L-threonine [e]=>[c]
   H+ [extracellular] + L-threonine [extracellular] => H+ [cytoplasm] + L-threonine [cytoplasm]
   Genes: KLMA_20833

3083. antiport: H+ vs L-threonine [c]<=>[m]
   H+ [mitochondrion] + L-threonine [cytoplasm] => H+ [cytoplasm] + L-threonine [mitochondrion]
   Genes: KLMA_30001

3084. antiport: H+ vs L-threonine [c]<=>[m]
   H+ [cytoplasm] + L-threonine [mitochondrion] => H+ [mitochondrion] + L-threonine [cytoplasm]
   Genes: KLMA_30001

3085. antiport: H+ vs L-threonine [c]<=>[m]
   H+ [mitochondrion] + L-threonine [cytoplasm] => H+ [cytoplasm] + L-threonine [mitochondrion]
   Genes: KLMA_50001

3086. antiport: H+ vs L-threonine [c]<=>[m]
   H+ [cytoplasm] + L-threonine [mitochondrion] => H+ [mitochondrion] + L-threonine [cytoplasm]
   Genes: KLMA_50001

3087. antiport: H+ vs L-threonine [c]<=>[m]
   H+ [mitochondrion] + L-threonine [cytoplasm] => H+ [cytoplasm] + L-threonine [mitochondrion]
   Genes: KLMA_50327

3088. antiport: H+ vs L-threonine [c]<=>[m]
   H+ [cytoplasm] + L-threonine [mitochondrion] => H+ [mitochondrion] + L-threonine [cytoplasm]
   Genes: KLMA_50327

3089. antiport: H+ vs L-threonine [c]<=>[m]
   H+ [mitochondrion] + L-threonine [cytoplasm] => H+ [cytoplasm] + L-threonine [mitochondrion]
   Genes: KLMA_60558

3090. antiport: H+ vs L-threonine [c]<=>[m]
   H+ [cytoplasm] + L-threonine [mitochondrion] => H+ [mitochondrion] + L-threonine [cytoplasm]
   Genes: KLMA_60558

3091. antiport: H+ vs L-threonine [c]<=>[m]
   H+ [mitochondrion] + L-threonine [cytoplasm] => H+ [cytoplasm] + L-threonine [mitochondrion]
   Genes: KLMA_70001

3092. antiport: H+ vs L-threonine [c]<=>[m]
   H+ [cytoplasm] + L-threonine [mitochondrion] => H+ [mitochondrion] + L-threonine [cytoplasm]
   Genes: KLMA_70001

3093. antiport: H+ vs L-threonine [c]<=>[m]
   H+ [mitochondrion] + L-threonine [cytoplasm] => H+ [cytoplasm] + L-threonine [mitochondrion]
   Genes: KLMA_20366

3094. antiport: H+ vs L-threonine [c]<=>[m]
   H+ [cytoplasm] + L-threonine [mitochondrion] => H+ [mitochondrion] + L-threonine [cytoplasm]
   Genes: KLMA_20366

3095. antiport: H+ vs L-threonine [c]<=>[m]
   H+ [mitochondrion] + L-threonine [cytoplasm] => H+ [cytoplasm] + L-threonine [mitochondrion]
   Genes: KLMA_30073

3096. antiport: H+ vs L-threonine [c]<=>[m]
   H+ [cytoplasm] + L-threonine [mitochondrion] => H+ [mitochondrion] + L-threonine [cytoplasm]
   Genes: KLMA_30073

3097. antiport: H+ vs L-threonine [c]<=>[m]
   H+ [mitochondrion] + L-threonine [cytoplasm] => H+ [cytoplasm] + L-threonine [mitochondrion]
   Genes: KLMA_80416

3098. antiport: H+ vs L-threonine [c]<=>[m]
   H+ [cytoplasm] + L-threonine [mitochondrion] => H+ [mitochondrion] + L-threonine [cytoplasm]
   Genes: KLMA_80416

3099. antiport: H+ vs L-threonine [c]<=>[m]
   H+ [mitochondrion] + L-threonine [cytoplasm] => H+ [cytoplasm] + L-threonine [mitochondrion]
   Genes: KLMA_50233

3100. antiport: H+ vs L-threonine [c]<=>[m]
   H+ [cytoplasm] + L-threonine [mitochondrion] => H+ [mitochondrion] + L-threonine [cytoplasm]
   Genes: KLMA_50233

3101. antiport: H+ vs L-threonine [c]<=>[m]
   H+ [mitochondrion] + L-threonine [cytoplasm] => H+ [cytoplasm] + L-threonine [mitochondrion]
   Genes: KLMA_30276

3102. antiport: H+ vs L-threonine [c]<=>[m]
   H+ [cytoplasm] + L-threonine [mitochondrion] => H+ [mitochondrion] + L-threonine [cytoplasm]
   Genes: KLMA_30276

3103. antiport: H+ vs L-threonine [c]<=>[m]
   H+ [mitochondrion] + L-threonine [cytoplasm] => H+ [cytoplasm] + L-threonine [mitochondrion]
   Genes: KLMA_80174

3104. antiport: H+ vs L-threonine [c]<=>[m]
   H+ [cytoplasm] + L-threonine [mitochondrion] => H+ [mitochondrion] + L-threonine [cytoplasm]
   Genes: KLMA_80174

3105. antiport: H+ vs L-threonine [c]<=>[m]
   H+ [mitochondrion] + L-threonine [cytoplasm] => H+ [cytoplasm] + L-threonine [mitochondrion]
   Genes: KLMA_40096

3106. antiport: H+ vs L-threonine [c]<=>[m]
   H+ [cytoplasm] + L-threonine [mitochondrion] => H+ [mitochondrion] + L-threonine [cytoplasm]
   Genes: KLMA_40096

3107. antiport: H+ vs L-threonine [c]<=>[m]
   H+ [mitochondrion] + L-threonine [cytoplasm] => H+ [cytoplasm] + L-threonine [mitochondrion]
   Genes: KLMA_20544

3108. antiport: H+ vs L-threonine [c]<=>[m]
   H+ [cytoplasm] + L-threonine [mitochondrion] => H+ [mitochondrion] + L-threonine [cytoplasm]
   Genes: KLMA_20544

3109. antiport: H+ vs L-threonine [c]<=>[m]
   H+ [mitochondrion] + L-threonine [cytoplasm] => H+ [cytoplasm] + L-threonine [mitochondrion]
   Genes: KLMA_20151

3110. antiport: H+ vs L-threonine [c]<=>[m]
   H+ [cytoplasm] + L-threonine [mitochondrion] => H+ [mitochondrion] + L-threonine [cytoplasm]
   Genes: KLMA_20151

3111. antiport: H+ vs L-threonine [c]<=>[m]
   H+ [mitochondrion] + L-threonine [cytoplasm] => H+ [cytoplasm] + L-threonine [mitochondrion]
   Genes: KLMA_40084

3112. antiport: H+ vs L-threonine [c]<=>[m]
   H+ [cytoplasm] + L-threonine [mitochondrion] => H+ [mitochondrion] + L-threonine [cytoplasm]
   Genes: KLMA_40084

3113. antiport: H+ vs L-threonine [c]<=>[m]
   H+ [mitochondrion] + L-threonine [cytoplasm] => H+ [cytoplasm] + L-threonine [mitochondrion]
   Genes: KLMA_50139

3114. antiport: H+ vs L-threonine [c]<=>[m]
   H+ [cytoplasm] + L-threonine [mitochondrion] => H+ [mitochondrion] + L-threonine [cytoplasm]
   Genes: KLMA_50139

3115. antiport: H+ vs L-threonine [c]<=>[m]
   H+ [mitochondrion] + L-threonine [cytoplasm] => H+ [cytoplasm] + L-threonine [mitochondrion]
   Genes: KLMA_10519

3116. antiport: H+ vs L-threonine [c]<=>[m]
   H+ [cytoplasm] + L-threonine [mitochondrion] => H+ [mitochondrion] + L-threonine [cytoplasm]
   Genes: KLMA_10519

3117. antiport: H+ vs L-threonine [c]<=>[m]
   H+ [mitochondrion] + L-threonine [cytoplasm] => H+ [cytoplasm] + L-threonine [mitochondrion]
   Genes: KLMA_10008

3118. antiport: H+ vs L-threonine [c]<=>[m]
   H+ [cytoplasm] + L-threonine [mitochondrion] => H+ [mitochondrion] + L-threonine [cytoplasm]
   Genes: KLMA_10008

3119. antiport: H+ vs L-threonine [c]<=>[m]
   H+ [mitochondrion] + L-threonine [cytoplasm] => H+ [cytoplasm] + L-threonine [mitochondrion]
   Genes: KLMA_10010

3120. antiport: H+ vs L-threonine [c]<=>[m]
   H+ [cytoplasm] + L-threonine [mitochondrion] => H+ [mitochondrion] + L-threonine [cytoplasm]
   Genes: KLMA_10010

3121. antiport: H+ vs L-threonine [c]<=>[m]
   H+ [mitochondrion] + L-threonine [cytoplasm] => H+ [cytoplasm] + L-threonine [mitochondrion]
   Genes: KLMA_40087

3122. antiport: H+ vs L-threonine [c]<=>[m]
   H+ [cytoplasm] + L-threonine [mitochondrion] => H+ [mitochondrion] + L-threonine [cytoplasm]
   Genes: KLMA_40087

3123. antiport: H+ vs L-threonine [c]<=>[m]
   H+ [mitochondrion] + L-threonine [cytoplasm] => H+ [cytoplasm] + L-threonine [mitochondrion]
   Genes: KLMA_10789

3124. antiport: H+ vs L-threonine [c]<=>[m]
   H+ [cytoplasm] + L-threonine [mitochondrion] => H+ [mitochondrion] + L-threonine [cytoplasm]
   Genes: KLMA_10789

3125. antiport: H+ vs L-threonine [c]<=>[m]
   H+ [mitochondrion] + L-threonine [cytoplasm] => H+ [cytoplasm] + L-threonine [mitochondrion]
   Genes: KLMA_40627

3126. antiport: H+ vs L-threonine [c]<=>[m]
   H+ [cytoplasm] + L-threonine [mitochondrion] => H+ [mitochondrion] + L-threonine [cytoplasm]
   Genes: KLMA_40627

3127. antiport: H+ vs L-threonine [c]<=>[m]
   H+ [mitochondrion] + L-threonine [cytoplasm] => H+ [cytoplasm] + L-threonine [mitochondrion]
   Genes: KLMA_80071

3128. antiport: H+ vs L-threonine [c]<=>[m]
   H+ [cytoplasm] + L-threonine [mitochondrion] => H+ [mitochondrion] + L-threonine [cytoplasm]
   Genes: KLMA_80071

3129. antiport: H+ vs L-threonine [c]<=>[m]
   H+ [mitochondrion] + L-threonine [cytoplasm] => H+ [cytoplasm] + L-threonine [mitochondrion]
   Genes: KLMA_10009

3130. antiport: H+ vs L-threonine [c]<=>[m]
   H+ [cytoplasm] + L-threonine [mitochondrion] => H+ [mitochondrion] + L-threonine [cytoplasm]
   Genes: KLMA_10009

3131. antiport: H+ vs L-threonine [e]<=>[c]
   L-threonine [cytoplasm] + H+ [extracellular] => H+ [cytoplasm] + L-threonine [extracellular]
   Genes: KLMA_30001

3132. symport: H+, L-threonine [e]=>[c]
   H+ [extracellular] + L-threonine [extracellular] => H+ [cytoplasm] + L-threonine [cytoplasm]
   Genes: KLMA_50637

3133. antiport: H+ vs L-threonine [e]<=>[c]
   L-threonine [cytoplasm] + H+ [extracellular] => H+ [cytoplasm] + L-threonine [extracellular]
   Genes: KLMA_50001

3134. symport: H+, L-threonine [e]=>[c]
   H+ [extracellular] + L-threonine [extracellular] => H+ [cytoplasm] + L-threonine [cytoplasm]
   Genes: KLMA_10106

3135. antiport: H+ vs L-threonine [e]<=>[c]
   L-threonine [cytoplasm] + H+ [extracellular] => H+ [cytoplasm] + L-threonine [extracellular]
   Genes: KLMA_50327

3136. symport: H+, L-threonine [e]=>[c]
   H+ [extracellular] + L-threonine [extracellular] => H+ [cytoplasm] + L-threonine [cytoplasm]
   Genes: KLMA_60074

3137. antiport: H+ vs L-threonine [e]<=>[c]
   L-threonine [cytoplasm] + H+ [extracellular] => H+ [cytoplasm] + L-threonine [extracellular]
   Genes: KLMA_60558

3138. symport: H+, L-threonine [e]=>[c]
   H+ [extracellular] + L-threonine [extracellular] => H+ [cytoplasm] + L-threonine [cytoplasm]
   Genes: KLMA_10394

3139. antiport: H+ vs L-threonine [e]<=>[c]
   L-threonine [cytoplasm] + H+ [extracellular] => H+ [cytoplasm] + L-threonine [extracellular]
   Genes: KLMA_70001

3140. symport: H+, L-threonine [e]=>[c]
   H+ [extracellular] + L-threonine [extracellular] => H+ [cytoplasm] + L-threonine [cytoplasm]
   Genes: KLMA_10071

3141. antiport: H+ vs L-threonine [e]<=>[c]
   L-threonine [cytoplasm] + H+ [extracellular] => H+ [cytoplasm] + L-threonine [extracellular]
   Genes: KLMA_20366

3142. symport: H+, L-threonine [e]=>[c]
   H+ [extracellular] + L-threonine [extracellular] => H+ [cytoplasm] + L-threonine [cytoplasm]
   Genes: KLMA_80054

3143. antiport: H+ vs L-threonine [e]<=>[c]
   L-threonine [cytoplasm] + H+ [extracellular] => H+ [cytoplasm] + L-threonine [extracellular]
   Genes: KLMA_30073

3144. symport: H+, L-threonine [e]=>[c]
   H+ [extracellular] + L-threonine [extracellular] => H+ [cytoplasm] + L-threonine [cytoplasm]
   Genes: KLMA_30509

3145. antiport: H+ vs L-threonine [e]<=>[c]
   L-threonine [cytoplasm] + H+ [extracellular] => H+ [cytoplasm] + L-threonine [extracellular]
   Genes: KLMA_80416

3146. symport: H+, L-threonine [e]=>[c]
   H+ [extracellular] + L-threonine [extracellular] => H+ [cytoplasm] + L-threonine [cytoplasm]
   Genes: KLMA_10107

3147. antiport: H+ vs L-threonine [e]<=>[c]
   L-threonine [cytoplasm] + H+ [extracellular] => H+ [cytoplasm] + L-threonine [extracellular]
   Genes: KLMA_50233

3148. symport: H+, L-threonine [e]=>[c]
   H+ [extracellular] + L-threonine [extracellular] => H+ [cytoplasm] + L-threonine [cytoplasm]
   Genes: KLMA_80416

3149. antiport: H+ vs L-threonine [e]<=>[c]
   L-threonine [cytoplasm] + H+ [extracellular] => H+ [cytoplasm] + L-threonine [extracellular]
   Genes: KLMA_30276

3150. symport: H+, L-threonine [e]=>[c]
   H+ [extracellular] + L-threonine [extracellular] => H+ [cytoplasm] + L-threonine [cytoplasm]
   Genes: KLMA_70214

3151. antiport: H+ vs L-threonine [e]<=>[c]
   L-threonine [cytoplasm] + H+ [extracellular] => H+ [cytoplasm] + L-threonine [extracellular]
   Genes: KLMA_80174

3152. symport: H+, L-threonine [e]=>[c]
   H+ [extracellular] + L-threonine [extracellular] => H+ [cytoplasm] + L-threonine [cytoplasm]
   Genes: KLMA_30017

3153. antiport: H+ vs L-threonine [e]<=>[c]
   L-threonine [cytoplasm] + H+ [extracellular] => H+ [cytoplasm] + L-threonine [extracellular]
   Genes: KLMA_40096

3154. symport: H+, L-threonine [e]=>[c]
   H+ [extracellular] + L-threonine [extracellular] => H+ [cytoplasm] + L-threonine [cytoplasm]
   Genes: KLMA_60221

3155. antiport: H+ vs L-threonine [e]<=>[c]
   L-threonine [cytoplasm] + H+ [extracellular] => H+ [cytoplasm] + L-threonine [extracellular]
   Genes: KLMA_20544

3156. symport: H+, L-threonine [e]=>[c]
   H+ [extracellular] + L-threonine [extracellular] => H+ [cytoplasm] + L-threonine [cytoplasm]
   Genes: KLMA_50232

3157. antiport: H+ vs L-threonine [e]<=>[c]
   L-threonine [cytoplasm] + H+ [extracellular] => H+ [cytoplasm] + L-threonine [extracellular]
   Genes: KLMA_20151

3158. symport: H+, L-threonine [e]=>[c]
   H+ [extracellular] + L-threonine [extracellular] => H+ [cytoplasm] + L-threonine [cytoplasm]
   Genes: KLMA_30352

3159. antiport: H+ vs L-threonine [e]<=>[c]
   L-threonine [cytoplasm] + H+ [extracellular] => H+ [cytoplasm] + L-threonine [extracellular]
   Genes: KLMA_40084

3160. symport: H+, L-threonine [e]=>[c]
   H+ [extracellular] + L-threonine [extracellular] => H+ [cytoplasm] + L-threonine [cytoplasm]
   Genes: KLMA_50507

3161. antiport: H+ vs L-threonine [e]<=>[c]
   L-threonine [cytoplasm] + H+ [extracellular] => H+ [cytoplasm] + L-threonine [extracellular]
   Genes: KLMA_50139

3162. symport: H+, L-threonine [e]=>[c]
   H+ [extracellular] + L-threonine [extracellular] => H+ [cytoplasm] + L-threonine [cytoplasm]
   Genes: KLMA_10532

3163. antiport: H+ vs L-threonine [e]<=>[c]
   L-threonine [cytoplasm] + H+ [extracellular] => H+ [cytoplasm] + L-threonine [extracellular]
   Genes: KLMA_10519

3164. symport: H+, L-threonine [e]=>[c]
   H+ [extracellular] + L-threonine [extracellular] => H+ [cytoplasm] + L-threonine [cytoplasm]
   Genes: KLMA_10386

3165. antiport: H+ vs L-threonine [e]<=>[c]
   L-threonine [cytoplasm] + H+ [extracellular] => H+ [cytoplasm] + L-threonine [extracellular]
   Genes: KLMA_10008

3166. symport: H+, L-threonine [e]=>[c]
   H+ [extracellular] + L-threonine [extracellular] => H+ [cytoplasm] + L-threonine [cytoplasm]
   Genes: KLMA_70384

3167. antiport: H+ vs L-threonine [e]<=>[c]
   L-threonine [cytoplasm] + H+ [extracellular] => H+ [cytoplasm] + L-threonine [extracellular]
   Genes: KLMA_10010

3168. symport: H+, L-threonine [e]=>[c]
   H+ [extracellular] + L-threonine [extracellular] => H+ [cytoplasm] + L-threonine [cytoplasm]
   Genes: KLMA_80006

3169. antiport: H+ vs L-threonine [e]<=>[c]
   L-threonine [cytoplasm] + H+ [extracellular] => H+ [cytoplasm] + L-threonine [extracellular]
   Genes: KLMA_40087

3170. symport: H+, L-threonine [e]=>[c]
   H+ [extracellular] + L-threonine [extracellular] => H+ [cytoplasm] + L-threonine [cytoplasm]
   Genes: KLMA_80007

3171. antiport: H+ vs L-threonine [e]<=>[c]
   L-threonine [cytoplasm] + H+ [extracellular] => H+ [cytoplasm] + L-threonine [extracellular]
   Genes: KLMA_10789

3172. symport: H+, L-threonine [e]=>[c]
   H+ [extracellular] + L-threonine [extracellular] => H+ [cytoplasm] + L-threonine [cytoplasm]
   Genes: KLMA_10102

3173. antiport: H+ vs L-threonine [e]<=>[c]
   L-threonine [cytoplasm] + H+ [extracellular] => H+ [cytoplasm] + L-threonine [extracellular]
   Genes: KLMA_40627

3174. symport: H+, L-threonine [e]=>[c]
   H+ [extracellular] + L-threonine [extracellular] => H+ [cytoplasm] + L-threonine [cytoplasm]
   Genes: KLMA_60557

3175. antiport: H+ vs L-threonine [e]<=>[c]
   L-threonine [cytoplasm] + H+ [extracellular] => H+ [cytoplasm] + L-threonine [extracellular]
   Genes: KLMA_80071

3176. symport: H+, L-threonine [e]=>[c]
   H+ [extracellular] + L-threonine [extracellular] => H+ [cytoplasm] + L-threonine [cytoplasm]
   Genes: KLMA_70424

3177. antiport: H+ vs L-threonine [e]<=>[c]
   L-threonine [cytoplasm] + H+ [extracellular] => H+ [cytoplasm] + L-threonine [extracellular]
   Genes: KLMA_10009

3178. symport: H+, L-threonine [e]=>[c]
   H+ [extracellular] + L-threonine [extracellular] => H+ [cytoplasm] + L-threonine [cytoplasm]
   Genes: KLMA_80233

3179. symport: H+, L-threonine [e]=>[c]
   H+ [extracellular] + L-threonine [extracellular] => H+ [cytoplasm] + L-threonine [cytoplasm]
   Genes: KLMA_70152

3180. symport: H+, L-threonine [e]=>[c]
   H+ [extracellular] + L-threonine [extracellular] => H+ [cytoplasm] + L-threonine [cytoplasm]
   Genes: KLMA_80122

3181. symport: H+, L-threonine [e]=>[c]
   H+ [extracellular] + L-threonine [extracellular] => H+ [cytoplasm] + L-threonine [cytoplasm]
   Genes: KLMA_40123

3182. symport: H+, L-threonine [e]=>[c]
   H+ [extracellular] + L-threonine [extracellular] => H+ [cytoplasm] + L-threonine [cytoplasm]
   Genes: KLMA_10005

3183. antiport: H+ vs L-threonine [e]<=>[c]
   H+ [cytoplasm] + L-threonine [extracellular] => L-threonine [cytoplasm] + H+ [extracellular]
   Genes: KLMA_30001

3184. antiport: H+ vs L-threonine [e]<=>[c]
   H+ [cytoplasm] + L-threonine [extracellular] => L-threonine [cytoplasm] + H+ [extracellular]
   Genes: KLMA_50001

3185. antiport: H+ vs L-threonine [e]<=>[c]
   H+ [cytoplasm] + L-threonine [extracellular] => L-threonine [cytoplasm] + H+ [extracellular]
   Genes: KLMA_50327

3186. antiport: H+ vs L-threonine [e]<=>[c]
   H+ [cytoplasm] + L-threonine [extracellular] => L-threonine [cytoplasm] + H+ [extracellular]
   Genes: KLMA_60558

3187. antiport: H+ vs L-threonine [e]<=>[c]
   H+ [cytoplasm] + L-threonine [extracellular] => L-threonine [cytoplasm] + H+ [extracellular]
   Genes: KLMA_70001

3188. antiport: H+ vs L-threonine [e]<=>[c]
   H+ [cytoplasm] + L-threonine [extracellular] => L-threonine [cytoplasm] + H+ [extracellular]
   Genes: KLMA_20366

3189. antiport: H+ vs L-threonine [e]<=>[c]
   H+ [cytoplasm] + L-threonine [extracellular] => L-threonine [cytoplasm] + H+ [extracellular]
   Genes: KLMA_30073

3190. antiport: H+ vs L-threonine [e]<=>[c]
   H+ [cytoplasm] + L-threonine [extracellular] => L-threonine [cytoplasm] + H+ [extracellular]
   Genes: KLMA_80416

3191. antiport: H+ vs L-threonine [e]<=>[c]
   H+ [cytoplasm] + L-threonine [extracellular] => L-threonine [cytoplasm] + H+ [extracellular]
   Genes: KLMA_50233

3192. antiport: H+ vs L-threonine [e]<=>[c]
   H+ [cytoplasm] + L-threonine [extracellular] => L-threonine [cytoplasm] + H+ [extracellular]
   Genes: KLMA_30276

3193. antiport: H+ vs L-threonine [e]<=>[c]
   H+ [cytoplasm] + L-threonine [extracellular] => L-threonine [cytoplasm] + H+ [extracellular]
   Genes: KLMA_80174

3194. antiport: H+ vs L-threonine [e]<=>[c]
   H+ [cytoplasm] + L-threonine [extracellular] => L-threonine [cytoplasm] + H+ [extracellular]
   Genes: KLMA_40096

3195. antiport: H+ vs L-threonine [e]<=>[c]
   H+ [cytoplasm] + L-threonine [extracellular] => L-threonine [cytoplasm] + H+ [extracellular]
   Genes: KLMA_20544

3196. antiport: H+ vs L-threonine [e]<=>[c]
   H+ [cytoplasm] + L-threonine [extracellular] => L-threonine [cytoplasm] + H+ [extracellular]
   Genes: KLMA_20151

3197. antiport: H+ vs L-threonine [e]<=>[c]
   H+ [cytoplasm] + L-threonine [extracellular] => L-threonine [cytoplasm] + H+ [extracellular]
   Genes: KLMA_40084

3198. antiport: H+ vs L-threonine [e]<=>[c]
   H+ [cytoplasm] + L-threonine [extracellular] => L-threonine [cytoplasm] + H+ [extracellular]
   Genes: KLMA_50139

3199. antiport: H+ vs L-threonine [e]<=>[c]
   H+ [cytoplasm] + L-threonine [extracellular] => L-threonine [cytoplasm] + H+ [extracellular]
   Genes: KLMA_10519

3200. antiport: H+ vs L-threonine [e]<=>[c]
   H+ [cytoplasm] + L-threonine [extracellular] => L-threonine [cytoplasm] + H+ [extracellular]
   Genes: KLMA_10008

Subsystem: Transport